Transport, mitochondrial membrane in Yarrowia lipolytica CLIB122
Subsystem of blankName (JBiaggi/GECKO), a genome-scale metabolic model of Yarrowia lipolytica CLIB122. It holds 18 reactions.

1. H2O transport, cytoplasm-mitochondrial membrane (3668)
   H2O [cytoplasm] -> H2O [mitochondrial membrane]

2. H2O transport, cytoplasm-mitochondrial membrane (reversible) (3668_REV)
   H2O [mitochondrial membrane] -> H2O [cytoplasm]

3. carbon dioxide transport, cytoplasm-mitochondrial membrane (3669)
   carbon dioxide [cytoplasm] -> carbon dioxide [mitochondrial membrane]

4. carbon dioxide transport, cytoplasm-mitochondrial membrane (reversible) (3669_REV)
   carbon dioxide [mitochondrial membrane] -> carbon dioxide [cytoplasm]

5. coenzyme A transport, mitochondrial membrane-cytoplasm (3680)
   coenzyme A [mitochondrial membrane] -> coenzyme A [cytoplasm]

6. coenzyme A transport, mitochondrial membrane-cytoplasm (reversible) (3680_REV)
   coenzyme A [cytoplasm] -> coenzyme A [mitochondrial membrane]

7. palmitoleoyl-CoA transport, cytoplasm-mitochondrial membrane (3670)
   palmitoleoyl-CoA [cytoplasm] -> palmitoleoyl-CoA [mitochondrial membrane]

8. palmitoleoyl-CoA transport, cytoplasm-mitochondrial membrane (reversible) (3670_REV)
   palmitoleoyl-CoA [mitochondrial membrane] -> palmitoleoyl-CoA [cytoplasm]

9. oleoyl-CoA transport, cytoplasm-mitochondrial membrane (3671)
   oleoyl-CoA [cytoplasm] -> oleoyl-CoA [mitochondrial membrane]

10. oleoyl-CoA transport, cytoplasm-mitochondrial membrane (reversible) (3671_REV)
   oleoyl-CoA [mitochondrial membrane] -> oleoyl-CoA [cytoplasm]

11. diglyceride transport, mitochondrial membrane-cytoplasm (3672g)
   diglyceride [mitochondrial membrane] -> diglyceride [cytoplasm]

12. diglyceride transport, mitochondrial membrane-cytoplasm (reversible) (3672g_REV)
   diglyceride [cytoplasm] -> diglyceride [mitochondrial membrane]

13. palmitate transport, mitochondrial membrane-cytoplasm (3678)
   palmitate [mitochondrial membrane] -> palmitate [cytoplasm]

14. palmitate transport, mitochondrial membrane-cytoplasm (reversible) (3678_REV)
   palmitate [cytoplasm] -> palmitate [mitochondrial membrane]

15. stearate transport, mitochondrial membrane-cytoplasm (3679)
   stearate [mitochondrial membrane] -> stearate [cytoplasm]

16. stearate transport, mitochondrial membrane-cytoplasm (reversible) (3679_REV)
   stearate [cytoplasm] -> stearate [mitochondrial membrane]

17. linoleoyl-CoA transport, cytoplasm-mitochondrial membrane (yli0020)
   linoleoyl-CoA [cytoplasm] -> linoleoyl-CoA [mitochondrial membrane]

18. linoleoyl-CoA transport, cytoplasm-mitochondrial membrane (reversible) (yli0020_REV)
   linoleoyl-CoA [mitochondrial membrane] -> linoleoyl-CoA [cytoplasm]